One subsystem of AGORA2 Klebsiella pneumoniae hvKP1, a genome-scale metabolic model of Klebsiella pneumoniae hvKP1, version 2.01: 12 reactions and 25 genes.
Reactions are grouped by the subsystem they have in other AGORA2 strains.

reaction | equation | compartment | EC | gene rule | PMID
S-Alkyl-L-cysteine S-oxide alkyl-sulfenate-lyase | S-Alkyl-L-cysteine S-oxide <-> 2-aminoacrylic acid + Alkyl sulfenate | cytoplasm | - | G057_RS06445 or WP_004213773.1 or WP_004181305.1 | -
thiol-containing-reductant:hydroperoxide oxidoreductase | 2 Aryl thiol + Hydroperoxide <-> H2O + alcohol + Oxidized thiol-containing reductant (R-S-S-R) | cytoplasm | - | WP_004178733.1 or WP_002913805.1 or WP_002906030.1 | -
2-mercaptoethanesulfonate,acetoacetate:NADP+ oxidoreductase | Acetoacetate + Coenzyme M + NADP+ <-> CO2 + NADPH + 2-(2-Oxopropylthio)ethanesulfonate | cytoplasm | - | WP_002898019.1 | -
S-Methyl-3-phospho-1-thio-D-glycerate phosphohydrolase | H2O + S-Methyl-3-phospho-1-thio-D-glycerate <-> H+ + S-Methyl-1-thio-D-glycerate + phosphate | cytoplasm | - | G057_RS07390 or WP_004188345.1 | -
Sulfate adenyltransferase | ATP + GTP + H2O + sulfate -> 5-adenylyl sulfate(2-) + GDP + phosphate + Diphosphate | cytoplasm | 2.7.7.4 | G057_RS21670 and (WP_002915160.1 or G057_RS21665) | -
Taurine dioxygenase | 2-Oxoglutarate + O2 + Taurine -> Aminoacetaldehyde + CO2 + H+ + Sulfite + Succinate | cytoplasm | 1.14.11.17 | G057_RS00380 | -
sulfite reductase (NADPH2) | 5 H+ + 3 NADPH + Sulfite -> 3 H2O + Hydrogen sulfide + 3 NADP+ | cytoplasm | 1.8.1.2 | 1267897.3.704_14.peg or 1267897.3.705_15.peg | -
Thiosulfate thiol sulfurtransferase | 2 Reduced glutathione + thiosulfate(2-) <-> Oxidized glutathione + Hydrogen sulfide + Sulfite | cytoplasm | - | WP_004212484.1 | -
Thiosulfate Sulfurtransferase | hydrogen cyanide + thiosulfate(2-) <-> H+ + Sulfite + thiocyanate | cytoplasm | 2.8.1.1 | G057_RS22500 | -
FMN-dependent monooxygenase taurine | Reduced FMN + O2 + Taurine -> Aminoacetaldehyde + FMN + H2O + H+ + Sulfite | cytoplasm | - | G057_RS21490 or WP_002898293.1 or WP_004175705.1 or WP_002915347.1 or G057_RS00775 or G057_RS17980 | -
AMP,sulfite:thioredoxin-disulfide oxidoreductase(adenosine-5-phosphosulfate-forming) | H2O + Phosphoadenosine phosphosulfate + Reduced thioredoxin -> AMP + 2 H+ + phosphate + Sulfite + Oxidized thioredoxin | cytoplasm | 1.8.4.10 | G057_RS21650 and unknown gene | -
Thioredoxin reductase (EC 1.8.1.9) | H+ + NADPH + Oxidized thioredoxin <-> NADP+ + Reduced thioredoxin | cytoplasm | 1.8.1.9 | G057_RS24895 | -

Subsystem: Sulfur metabolism